Thiobacillus_denitrificans_ATCC_25259_SEED_model (yw595/SEED): Formaldehyde assimilation: Ribulose monophosphate pathway
Organism: Thiobacillus denitrificans ATCC 25259
6 reactions and 7 genes.

reaction | equation | compartment | EC | gene rule | PMID
rxn02380: beta-D-Glucose 6-phosphate ketol-isomerase | beta-D-Glucose 6-phosphate ⇌ D-fructose-6-phosphate | cytosol | 5.3.1.9 | (peg.2219) or (peg.601) | -
rxn00558: D-Glucose-6-phosphate ketol-isomerase | D-glucose-6-phosphate ⇌ D-fructose-6-phosphate | cytosol | 5.3.1.9 | (peg.2219) or (peg.601) | -
rxn00555: L-Glutamine:D-fructose-6-phosphate aminotransferase (hexose | L-Glutamine + D-fructose-6-phosphate ⇌ L-Glutamate + D-Glucosamine phosphate | cytosol | 2.6.1.16 | peg.2811 | -
rxn00604: D-Glucose-6-phosphate:NADP+ 1-oxoreductase | NADP + D-glucose-6-phosphate ⇌ NADPH + H+ + 6-phospho-D-glucono-1-5-lactone | cytosol | 1.1.1.363, 1.1.1.49 | peg.2318 | -
rxn01115: 6-Phospho-D-gluconate:NADP+ 2-oxidoreductase (decarboxylating) | NADP + 6-Phospho-D-gluconate → NADPH + CO2 + D-Ribulose5-phosphate | cytosol | 1.1.1.351, 1.1.1.44 | peg.2319 | -
rxn00786: D-Fructose-1,6-bisphosphate D-glyceraldehyde-3-phosphate-lyase | D-fructose-1,6-bisphosphate ⇌ Glycerone-phosphate + Glyceraldehyde3-phosphate | cytosol | 4.1.2.13 | (peg.1513) or (peg.73) | -

Genes: peg.2219, peg.601, peg.2318, peg.2319, peg.1513, peg.73, peg.2811